A KEGG organism pathway
Organism: Salmonella enterica subsp. enterica serovar Enteritidis EC20090531 (Prokaryotes > Bacteria > Enterobacteria > Salmonella)
Genes are placed on KEGG's reference pathway by orthology. The organism may not use every step.

Reaction sequence 1:
1. Chorismate <=> Isochorismate (R01717, EC 5.4.4.2). Catalysed by isochorismate synthase: AU40_03175; menaquinone-specific isochorismate synthase: AU40_12975.
2. Isochorismate => 2-Succinyl-5-enolpyruvyl-6-hydroxy-3-cyclohexene-1-carboxylate. Isochorismate + 2-Oxoglutarate <=> 2-Succinyl-5-enolpyruvyl-6-hydroxy-3-cyclohexene-1-carboxylate + CO2 (R08165, EC 2.2.1.9). Catalysed by 2-succinyl-5-enolpyruvyl-6-hydroxy-3-cyclohexene-1-carboxylate synthase: AU40_12970.
3. 2-Succinyl-5-enolpyruvyl-6-hydroxy-3-cyclohexene-1-carboxylate => (1R,6R)-6-Hydroxy-2-succinylcyclohexa-2,4-diene-1-carboxylate. 2-Succinyl-5-enolpyruvyl-6-hydroxy-3-cyclohexene-1-carboxylate <=> (1R,6R)-6-Hydroxy-2-succinylcyclohexa-2,4-diene-1-carboxylate + Pyruvate (R08166, EC 4.2.99.20). Catalysed by 2-succinyl-6-hydroxy-2,4-cyclohexadiene-1-carboxylate synthase: AU40_12965.
4. (1R,6R)-6-Hydroxy-2-succinylcyclohexa-2,4-diene-1-carboxylate => 2-Succinylbenzoate. 2-Succinylbenzoate + H2O <=> (1R,6R)-6-Hydroxy-2-succinylcyclohexa-2,4-diene-1-carboxylate (R04031, EC 4.2.1.113). Catalysed by o-succinylbenzoate synthase: AU40_12955.
5. 2-Succinylbenzoate => 2-Succinylbenzoyl-CoA. ATP + 2-Succinylbenzoate + CoA <=> AMP + Diphosphate + 2-Succinylbenzoyl-CoA (R04030, EC 6.2.1.26). Catalysed by o-succinylbenzoate---CoA ligase: AU40_12950.
6. 2-Succinylbenzoyl-CoA <=> 1,4-Dihydroxy-2-naphthoyl-CoA. 2-Succinylbenzoyl-CoA <=> 1,4-Dihydroxy-2-naphthoyl-CoA + H2O (R07263, EC 4.1.3.36). Catalysed by naphthoate synthase: AU40_12960.
7. 1,4-Dihydroxy-2-naphthoyl-CoA => 1,4-Dihydroxy-2-naphthoate. 1,4-Dihydroxy-2-naphthoyl-CoA + H2O <=> 1,4-Dihydroxy-2-naphthoate + CoA (R07262, EC 3.1.2.28). Catalysed by 1,4-dihydroxy-2-naphthoyl-CoA hydrolase: AU40_09700.
8. 1,4-Dihydroxy-2-naphthoate + all-trans-Polyprenyl diphosphate => Demethylmenaquinol. all-trans-Polyprenyl diphosphate + 1,4-Dihydroxy-2-naphthoate <=> Demethylmenaquinol + Diphosphate + CO2 (R10757, EC 2.5.1.74). Catalysed by 1,4-dihydroxy-2-naphthoate polyprenyltransferase: AU40_22415.
9. Demethylmenaquinol => Menaquinol. Demethylmenaquinol + S-Adenosyl-L-methionine <=> Menaquinol + S-Adenosyl-L-homocysteine (R09736, EC 2.1.1.163). Catalysed by demethylmenaquinone methyltransferase / 2-methoxy-6-polyprenyl-1,4-benzoquinol methylase: ubiE (AU40_21725).

Reaction sequence 2:
1. Chorismate <=> 4-Hydroxybenzoate. 4-Hydroxybenzoate + Pyruvate <=> Chorismate (R01302, EC 4.1.3.40). Catalysed by chorismate lyase: ubiC (AU40_23145).
2. 4-Hydroxybenzoate + all-trans-Polyprenyl diphosphate => 4-Hydroxy-3-polyprenylbenzoate. all-trans-Polyprenyl diphosphate + 4-Hydroxybenzoate <=> 4-Hydroxy-3-polyprenylbenzoate + Diphosphate (R05000, EC 2.5.1.39). Catalysed by 4-hydroxybenzoate polyprenyltransferase: ubiA (AU40_23150).
3. 4-Hydroxy-3-polyprenylbenzoate => 2-Polyprenylphenol. 2-Polyprenylphenol + CO2 <=> 4-Hydroxy-3-polyprenylbenzoate (R04985, EC 4.1.1.98). Catalysed by 4-hydroxy-3-polyprenylbenzoate decarboxylase: AU40_21765; flavin prenyltransferase: AU40_13250, AU40_15785.
4. 2-Polyprenylphenol => 2-Polyprenyl-6-hydroxyphenol. 2-Polyprenylphenol + NADPH + H+ + Oxygen <=> 2-Polyprenyl-6-hydroxyphenol + NADP+ + H2O (R08768, EC 1.14.13.240). Catalysed by 2-polyprenylphenol 6-hydroxylase: AU40_16605.
5. 2-Polyprenyl-6-hydroxyphenol => 2-Polyprenyl-6-methoxyphenol. 2-Polyprenyl-6-hydroxyphenol + S-Adenosyl-L-methionine <=> 2-Polyprenyl-6-methoxyphenol + S-Adenosyl-L-homocysteine (R08769, EC 2.1.1.222). Catalysed by 2-polyprenyl-6-hydroxyphenyl methylase / 3-demethylubiquinone-9 3-methyltransferase: AU40_12790.
6. 2-Polyprenyl-6-methoxyphenol => 2-Methoxy-6-all-trans-polyprenyl-1,4-benzoquinol. 2-Polyprenyl-6-methoxyphenol + Oxygen <=> 2-Methoxy-6-all-trans-polyprenyl-1,4-benzoquinol + H2O (R12658, EC 1.14.13.-). Catalysed by 2-octaprenyl-6-methoxyphenol hydroxylase: AU40_16610.
7. 2-Methoxy-6-all-trans-polyprenyl-1,4-benzoquinol => 5-Methoxy-2-methyl-3-(all-trans-polyprenyl)benzene-1,4-diol. S-Adenosyl-L-methionine + 2-Methoxy-6-all-trans-polyprenyl-1,4-benzoquinol <=> S-Adenosyl-L-homocysteine + 5-Methoxy-2-methyl-3-(all-trans-polyprenyl)benzene-1,4-diol (R09737, EC 2.1.1.201). Catalysed by demethylmenaquinone methyltransferase / 2-methoxy-6-polyprenyl-1,4-benzoquinol methylase: ubiE.
8. 5-Methoxy-2-methyl-3-(all-trans-polyprenyl)benzene-1,4-diol => 3-Demethylubiquinol. 5-Methoxy-2-methyl-3-(all-trans-polyprenyl)benzene-1,4-diol + Reduced acceptor + Oxygen <=> 3-Demethylubiquinol + Acceptor + H2O (R12067, EC 1.14.99.60). Catalysed by 3-demethoxyubiquinol 3-hydroxylase: ubiF (AU40_03610).
9. 3-Demethylubiquinol => Ubiquinol. S-Adenosyl-L-methionine + 3-Demethylubiquinol <=> S-Adenosyl-L-homocysteine + Ubiquinol (R12657, EC 2.1.1.64). Catalysed by 2-polyprenyl-6-hydroxyphenyl methylase / 3-demethylubiquinone-9 3-methyltransferase: AU40_12790.

Reaction sequence 3:
1. Chorismate <=> 4-Hydroxybenzoate. Reaction R01302 (ubiC), as in step 1 of reaction sequence 2.
2. 4-Hydroxybenzoate + all-trans-Polyprenyl diphosphate => 4-Hydroxy-3-polyprenylbenzoate. Reaction R05000 (ubiA), as in step 2 of reaction sequence 2.
3. 4-Hydroxy-3-polyprenylbenzoate => 2-Polyprenylphenol. Reaction R04985 (AU40_21765, AU40_13250, AU40_15785), as in step 3 of reaction sequence 2.
4. 2-Polyprenylphenol => 2-Polyprenyl-6-hydroxyphenol. 2-Polyprenylphenol + Prephenate + Acceptor <=> 2-Polyprenyl-6-hydroxyphenol + Phenylpyruvate + CO2 + Reduced acceptor (R13439, EC 1.97.1.15). Catalysed by 2-(all-trans-polyprenyl)phenol 6-hydroxylase (prephenate) UbiU: AU40_17840; 2-(all-trans-polyprenyl)phenol 6-hydroxylase (prephenate) UbiV: AU40_17845.
5. 2-Polyprenyl-6-hydroxyphenol => 2-Polyprenyl-6-methoxyphenol. Reaction R08769 (AU40_12790), as in step 5 of reaction sequence 2.
6. 2-Polyprenyl-6-methoxyphenol => 2-Methoxy-6-all-trans-polyprenyl-1,4-benzoquinol. 2-Polyprenyl-6-methoxyphenol + Prephenate + Acceptor <=> 2-Methoxy-6-all-trans-polyprenyl-1,4-benzoquinol + Phenylpyruvate + CO2 + Reduced acceptor (R13440, EC 1.97.1.15). Catalysed by 2-(all-trans-polyprenyl)phenol 6-hydroxylase (prephenate) UbiU: AU40_17840; 2-(all-trans-polyprenyl)phenol 6-hydroxylase (prephenate) UbiV: AU40_17845.
7. 2-Methoxy-6-all-trans-polyprenyl-1,4-benzoquinol => 5-Methoxy-2-methyl-3-(all-trans-polyprenyl)benzene-1,4-diol. Reaction R09737 (ubiE), as in step 7 of reaction sequence 2.
8. 5-Methoxy-2-methyl-3-(all-trans-polyprenyl)benzene-1,4-diol => 3-Demethylubiquinol. 5-Methoxy-2-methyl-3-(all-trans-polyprenyl)benzene-1,4-diol + Prephenate + Acceptor <=> 3-Demethylubiquinol + Phenylpyruvate + CO2 + Reduced acceptor (R13441, EC 1.97.1.15). Catalysed by 2-(all-trans-polyprenyl)phenol 6-hydroxylase (prephenate) UbiU: AU40_17840; 2-(all-trans-polyprenyl)phenol 6-hydroxylase (prephenate) UbiV: AU40_17845.
9. 3-Demethylubiquinol => Ubiquinol. Reaction R12657 (AU40_12790), as in step 9 of reaction sequence 2.

Further reactions:
  Phylloquinone => Phylloquinol. Phylloquinone + NADH + H+ <=> Phylloquinol + NAD+ (R03816, EC 1.6.5.2). Catalysed by NAD(P)H dehydrogenase (quinone): AU40_05680; NAD(P)H dehydrogenase (quinone): AU40_24080.
  Links 2-Polyprenyl-3-methyl-6-methoxy-1,4-benzoquinone and 2-Polyprenyl-3-methyl-5-hydroxy-6-methoxy-1,4-benzoquinone. 2-Polyprenyl-3-methyl-6-methoxy-1,4-benzoquinone + Reduced acceptor + Oxygen <=> 2-Polyprenyl-3-methyl-5-hydroxy-6-methoxy-1,4-benzoquinone + Acceptor + H2O (R08775, EC 1.14.13.-). Catalysed by 3-demethoxyubiquinol 3-hydroxylase: ubiF.
  Menaquinone => Menaquinol. Menaquinone + H+ + NADH <=> Menaquinol + NAD+ (R02964, EC 1.6.5.2). Catalysed by NAD(P)H dehydrogenase (quinone): AU40_05680; NAD(P)H dehydrogenase (quinone): AU40_24080.
  2-Polyprenyl-6-methoxyphenol + Oxygen <=> 2-Polyprenyl-6-methoxy-1,4-benzoquinone + H2O (R08773, EC 1.14.13.-). Catalysed by 2-octaprenyl-6-methoxyphenol hydroxylase: AU40_16610.
  2-Polyprenyl-6-methoxy-1,4-benzoquinone + S-Adenosyl-L-methionine <=> 2-Polyprenyl-3-methyl-6-methoxy-1,4-benzoquinone + S-Adenosyl-L-homocysteine (R08774). Catalysed by demethylmenaquinone methyltransferase / 2-methoxy-6-polyprenyl-1,4-benzoquinol methylase: ubiE.

Other genes on the map:
  AU40_17830: hypothetical protein [K24843]

Name of this pathway: Ubiquinone and other terpenoid-quinone biosynthesis - Salmonella enterica subsp. enterica serovar Enteritidis EC20090531
KEGG pathway senq00130
Class: Metabolism > Metabolism of cofactors and vitamins

Ubiquinone (UQ), also called coenzyme Q, and plastoquinone (PQ) are electron carriers in oxidative phosphorylation and photosynthesis, respectively. The quinoid nucleus of ubiquinone is derived from the shikimate pathway; 4-hydroxybenzoate is directly formed from chorismate in bacteria, while it can be formed from either chorismate or tyrosine in yeast. The following biosynthesis of terpenoid moiety involves reactions of prenylation, decarboxylation, and three hydroxylations alternating with three methylations. The order of these reactions are somewhat different between bacteria and yeast. Phylloquinone (vitamin K1), menaquinone (vitamin K2), and tocopherol (vitamin E) are fat-soluble vitamins. Phylloquinone is a compound present in all photosynthetic plants serving as a cofactor for photosystem I-mediated electron transport. Menaquinone is an obligatory component of the electron-transfer pathway in bacteria.

Modules complete in this genome:
  Menaquinone biosynthesis, chorismate (+ polyprenyl-PP) => menaquinol (M00116)
  Ubiquinone biosynthesis, prokaryotes, chorismate (+ polyprenyl-PP) => ubiquinol (M00117)
  Ubiquinone biosynthesis, O2-independent, prokaryotes, chorismate (+ polyprenyl-PP) => ubiquinol (M00989)
